Citric acid cycle in Cutibacterium acnes HL002PA1
Subsystem of AGORA2 Cutibacterium acnes HL002PA1, a genome-scale metabolic model of Cutibacterium acnes HL002PA1, version 2.01. It holds 21 reactions and 23 genes.

1. aconitase (half-reaction A, Citrate hydro-lyase), EC 4.2.1.3
   Citrate ⇌ cis-Aconitate + H2O  (cytosol)
   Genes: unknown gene and (WP_002517957.1 or HMPREF9613_RS03895)

2. aconitase (half-reaction B, Isocitrate hydro-lyase), EC 4.2.1.3
   cis-Aconitate + H2O ⇌ Isocitrate  (cytosol)
   Genes: unknown gene and (WP_002517957.1 or HMPREF9613_RS03895)

3. Isocitrate Dehydrogenase (NADP), EC 1.1.1.42
   Isocitrate + NADP+ → 2-Oxoglutarate + CO2 + NADPH  (cytosol)
   Genes: 765115.3.1989_10.peg or 765115.3.1989_10.peg

4. 2-oxoglutarate synthase (rev), EC 1.2.7.3
   CO2 + Reduced ferredoxin + Succinyl-CoA ⇌ 2-Oxoglutarate + CoA + Oxidized ferredoxin + H+  (cytosol)
   Genes: 765115.3.1819_15.peg

5. 2-oxoglutarate dehydrogenase, EC 1.2.4.2
   2-Oxoglutarate + H+ + Thiamine diphosphate → 3-Carboxy-1-hydroxypropyl-ThPP + CO2  (cytosol)
   Genes: 765115.3.1768_11.peg

6. 3-Carboxy-1-hydroxypropyl-ThPP:lipoamide, EC 1.2.4.2
   3-Carboxy-1-hydroxypropyl-ThPP + lipoamide ⇌ S-Succinyldihydrolipoamide + Thiamine diphosphate  (cytosol)
   Genes: 765115.3.1768_11.peg

7. Oxaloacetate synthase, reversible, EC 2.3.3.1, 2.3.3.3, 4.1.3.7
   Citrate + CoA + H+ ⇌ Acetyl-CoA + H2O + Oxaloacetate  (cytosol)
   Genes: 765115.3.1024.peg or 765115.3.2288.peg

8. Malate Dehydrogenase, EC 1.1.1.299, 1.1.1.37
   L-malate + NAD+ ⇌ H+ + NADH + Oxaloacetate  (cytosol)
   Genes: 765115.3.1985_38.peg

9. ITP oxaloacetate carboxy lyase adding ITP phosphoenolpyruvate forming, irreversible
   ITP(3-) + Oxaloacetate → CO2 + IDP(3-) + Phosphoenolpyruvate  (cytosol)
   Genes: HMPREF9613_RS03260

10. phosphoenolpyruvate carboxykinase, EC 4.1.1.49
   ATP + Oxaloacetate ⇌ ADP + CO2 + Phosphoenolpyruvate  (cytosol)

11. succinate dehyrdogenase, EC 1.3.99.1
   FADH2 + Ubiquinone-8 ⇌ FAD + Ubiquinol-8  (cytosol)
   Genes: (HMPREF9613_RS00615 or HMPREF9613_RS04435) and (HMPREF9613_RS04430 or HMPREF9613_RS00610)

12. fumarate reductase, EC 1.3.99.1
   Fumarate + Menaquinol 8 → Menaquinone 8 + Succinate  (cytosol)
   Genes: 765115.3.1443_22.peg or 765115.3.1444_23.peg or 765115.3.2272_22.peg

13. succinate dehydrogenase (irreversible) (menaquinone8)
   Menaquinone 8 + Succinate → Fumarate + Menaquinol 8  (cytosol)
   Genes: 765115.3.1442_30.peg or 765115.3.2271_30.peg

14. fumarate reductase, EC 1.3.99.1
   2-Demethylmenaquinol 8 + Fumarate → 2-Demethylmenaquinone 8 + Succinate  (cytosol)
   Genes: 765115.3.1443_22.peg or 765115.3.1444_23.peg or 765115.3.2272_22.peg

15. succinate dehydrogenase
   FAD + Succinate → FADH2 + Fumarate  (cytosol)

16. fumarate reductase, EC 1.3.99.1
   Fumarate + Ubiquinol-8 → Ubiquinone-8 + Succinate  (cytosol)

17. succinate dehydrogenase (irreversible), EC 1.3.5.2
   Ubiquinone-8 + Succinate → Fumarate + Ubiquinol-8  (cytosol)
   Genes: 765115.3.1442_30.peg or 765115.3.2271_30.peg

18. Fumarase, EC 4.2.1.2
   Fumarate + H2O ⇌ L-malate  (cytosol)
   Genes: 765115.3.287_36.peg

19. malic enzyme (NAD), EC 1.1.1.38
   L-malate + NAD+ → CO2 + NADH + Pyruvate  (cytosol)
   Genes: HMPREF9613_RS04730 or HMPREF9613_RS07945

20. succinyl-CoA synthetase (ADP-forming), EC 6.2.1.5
   ATP + CoA + Succinate ⇌ ADP + phosphate + Succinyl-CoA  (cytosol)
   Genes: 765115.3.1969_21.peg or 765115.3.1970_20.peg

21. succinyl-CoA:enzyme N6-(dihydrolipoyl)lysine S-succinyltransferase, irreversible
   dihydrolipoamide + Succinyl-CoA → S-Succinyldihydrolipoamide + CoA  (cytosol)
   Genes: 765115.3.1768_11.peg